1262957.0 (lanl/friendlyNets): Transport
Organism: Ruminococcus sp. CAG:382
90 reactions and 38 genes.
The model file names no subsystems; reactions are grouped by the subsystem or pathway that their identifiers have in BiGG, VMH, KEGG or MetaCyc, so a group may be only a fragment of its pathway.

1. ornithine transport via ABC system, EC 3.6.3.21
   H2O [cytosol] + Ornithine [extracellular space] + ATP [cytosol] -> Phosphate [cytosol] + Ornithine [cytosol] + ADP [cytosol] + H+ [cytosol]
   Genes: CDD02911.1

2. L-methionine R-oxide transport via ABC system
   L-methionine R-oxide [extracellular space] + H2O [cytosol] + ATP [cytosol] -> L-methionine R-oxide [cytosol] + ADP [cytosol] + Phosphate [cytosol] + H+ [cytosol]
   Genes: CDD02958.1

3. Lead (Pb+2) ABC transporter
   Pb [cytosol] + H2O [cytosol] + ATP [cytosol] -> Pb [extracellular space] + ADP [cytosol] + Phosphate [cytosol] + H+ [cytosol]
   Genes: CDD03876.1 or CDD04210.1 or CDD03419.1

4. oligopeptide-transporting ATPase, EC 3.6.3.23, 3.A.1.5.-
   L-alanylglycine [extracellular space] + H2O [cytosol] + ATP [cytosol] -> L-alanylglycine [cytosol] + ADP [cytosol] + Phosphate [cytosol] + H+ [cytosol]
   Genes: CDD02745.1

5. Dipeptide transport via ABC system (ala-thr), EC 3.A.1.5.-
   ala-L-Thr-L [extracellular space] + H2O [cytosol] + ATP [cytosol] -> ala-L-Thr-L [cytosol] + ADP [cytosol] + Phosphate [cytosol] + H+ [cytosol]
   Genes: CDD02745.1

6. Dipeptide transport via ABC system (ala-glu), EC 3.A.1.5.-
   ala-L-glu-L [extracellular space] + H2O [cytosol] + ATP [cytosol] -> ala-L-glu-L [cytosol] + ADP [cytosol] + Phosphate [cytosol] + H+ [cytosol]
   Genes: CDD02745.1

7. Cadmium-translocating P-type ATPase, EC 3.6.3.3, 3.6.3.46, 3.A.3.-.-
   Cd2+ [cytosol] + H2O [cytosol] + ATP [cytosol] -> Cd2+ [extracellular space] + ADP [cytosol] + Phosphate [cytosol] + H+ [cytosol]
   Genes: CDD03876.1 or CDD04210.1 or CDD03419.1

8. oligopeptide-transporting ATPase, EC 3.6.3.23, 3.A.1.5.-
   Cys-Gly [extracellular space] + H2O [cytosol] + ATP [cytosol] -> Cys-Gly [cytosol] + ADP [cytosol] + Phosphate [cytosol] + H+ [cytosol]
   Genes: CDD02745.1

9. hexanesulfonate transport via ABC system
   hexanesulfonate [extracellular space] + H2O [cytosol] + ATP [cytosol] -> hexanesulfonate [cytosol] + ADP [cytosol] + Phosphate [cytosol] + H+ [cytosol]
   Genes: CDD03669.1

10. potassium irreversible transport via proton symporter, EC 2.A.37.-.-
   H+ [extracellular space] + K+ [extracellular space] <-> K+ [cytosol] + H+ [cytosol]
   Genes: CDD04192.1 or CDD04194.1

11. oligopeptide-transporting ATPase, EC 3.6.3.23, 3.A.1.5.-
   Gly-Met [extracellular space] + H2O [cytosol] + ATP [cytosol] -> Gly-Met [cytosol] + ADP [cytosol] + Phosphate [cytosol] + H+ [cytosol]
   Genes: CDD02745.1

12. phosphate-transporting ATPase, EC 3.6.3.27, 3.A.1.7.-, 7.3.2.1
   Phosphate [extracellular space] + H2O [cytosol] + ATP [cytosol] -> ADP [cytosol] + 2 Phosphate [cytosol] + H+ [cytosol]
   Genes: CDD02688.1 or CDD03769.1 or CDD03169.1 or CDD02388.1 or CDD02687.1 or CDD02686.1 or CDD02684.1

13. nonpolar-amino-acid-transporting ATPase, EC 3.6.3.22
   L-Methionine [extracellular space] + H2O [cytosol] + ATP [cytosol] -> L-Methionine [cytosol] + ADP [cytosol] + Phosphate [cytosol] + H+ [cytosol]
   Genes: CDD02957.1 or CDD02958.1

14. zinc transport via ABC system, EC 3.A.1.15.-, 7.2.2.s
   Zn2+ [extracellular space] + H2O [cytosol] + ATP [cytosol] -> Zn2+ [cytosol] + ADP [cytosol] + Phosphate [cytosol] + H+ [cytosol]
   Genes: (CDD03261.1 and CDD03260.1) or CDD03258.1

15. ATP phosphohydrolase (polar-amino-acid-importing), EC 3.6.3.21
   L-Histidine [extracellular space] + H2O [cytosol] + ATP [cytosol] -> L-Histidine [cytosol] + ADP [cytosol] + Phosphate [cytosol] + H+ [cytosol]
   Genes: CDD02911.1

16. oligopeptide-transporting ATPase, EC 3.6.3.23, 3.A.1.5.-
   ala-L-asp-L [extracellular space] + H2O [cytosol] + ATP [cytosol] -> ala-L-asp-L [cytosol] + ADP [cytosol] + Phosphate [cytosol] + H+ [cytosol]
   Genes: CDD02745.1

17. ethanesulfonate transport via ABC system
   ethanesulfonate [extracellular space] + H2O [cytosol] + ATP [cytosol] -> ethanesulfonate [cytosol] + ADP [cytosol] + Phosphate [cytosol] + H+ [cytosol]
   Genes: CDD03669.1

18. ATP phosphohydrolase (taurine-importing), EC 3.6.3.36, 3.A.1.17.-
   Taurine [extracellular space] + H2O [cytosol] + ATP [cytosol] -> Taurine [cytosol] + ADP [cytosol] + Phosphate [cytosol] + H+ [cytosol]
   Genes: CDD03669.1

19. Gly-Phe ABC transporters, EC 3.A.1.5.-
   Gly-Phe [extracellular space] + H2O [cytosol] + ATP [cytosol] -> ADP [cytosol] + Phosphate [cytosol] + H+ [cytosol] + Gly-Phe [cytosol]
   Genes: CDD02745.1

20. spermidine transport via ABC system, EC 3.6.3.31
   Spermidine [extracellular space] + H2O [cytosol] + ATP [cytosol] -> Spermidine [cytosol] + ADP [cytosol] + Phosphate [cytosol] + H+ [cytosol]
   Genes: CDD02118.1 or CDD02120.1 or CDD02117.1 or CDD02119.1

21. D-methionine transport via ABC system, EC 7.4.2.j
   D-Methionine [extracellular space] + H2O [cytosol] + ATP [cytosol] -> D-Methionine [cytosol] + ADP [cytosol] + Phosphate [cytosol] + H+ [cytosol]
   Genes: CDD02958.1

22. Gly-Cys ABC transporters, EC 3.A.1.5.-
   Gly-Cys [extracellular space] + H2O [cytosol] + ATP [cytosol] -> ADP [cytosol] + Phosphate [cytosol] + H+ [cytosol] + Gly-Cys [cytosol]
   Genes: CDD02745.1 or CDD03864.1 or CDD03865.1

23. ATP phosphohydrolase (polar-amino-acid-importing), EC 3.6.3.21
   L-Lysine [extracellular space] + H2O [cytosol] + ATP [cytosol] -> ADP [cytosol] + Phosphate [cytosol] + L-Lysine [cytosol] + H+ [cytosol]
   Genes: CDD02911.1

24. putrescine transport via ABC system, EC 3.6.3.31
   Putrescine [extracellular space] + H2O [cytosol] + ATP [cytosol] -> Putrescine [cytosol] + ADP [cytosol] + Phosphate [cytosol] + H+ [cytosol]
   Genes: CDD02118.1 or CDD02120.1 or CDD02117.1 or CDD02119.1

25. NADH dehydrogenase (ubiquinone-8 & 3.5 protons), EC 1.6.5.3
   Ubiquinone-8 [cytosol] + NADH [cytosol] + 4.5 H+ [cytosol] <-> Ubiquinol-8 [cytosol] + NAD [cytosol] + 3.5 H+ [extracellular space]
   Genes: CDD02926.1

26. oligopeptide-transporting ATPase, EC 3.6.3.23, 3.A.1.5.-
   Gly-Gln [extracellular space] + H2O [cytosol] + ATP [cytosol] -> ADP [cytosol] + Phosphate [cytosol] + H+ [cytosol] + Gly-Gln [cytosol]
   Genes: CDD02745.1

27. riboflavin transport in via proton symport
   Riboflavin [extracellular space] + H+ [extracellular space] <-> H+ [cytosol] + Riboflavin [cytosol]
   Genes: CDD03614.1

28. iron (II) transport via diffusion (extracellular to periplasm)
   Fe2+ [cytosol] <-> Fe2+ [extracellular space]
   Genes: CDD02282.1 or CDD02278.1

29. Maltose-ABC transport, EC 3.6.3.18, 3.6.3.19, 3.A.1.1.-
   Maltose [extracellular space] + H2O [cytosol] + ATP [cytosol] -> ADP [cytosol] + Phosphate [cytosol] + H+ [cytosol] + Maltose [cytosol]
   Genes: CDD03290.1 or CDD03283.1 or CDD03289.1

30. Isethionate transport via ABC system
   Isethionate [extracellular space] + H2O [cytosol] + ATP [cytosol] -> Isethionate [cytosol] + ADP [cytosol] + Phosphate [cytosol] + H+ [cytosol]
   Genes: CDD03669.1

31. butanesulfonate transport via ABC system
   butanesulfonate [extracellular space] + H2O [cytosol] + ATP [cytosol] -> butanesulfonate [cytosol] + ADP [cytosol] + Phosphate [cytosol] + H+ [cytosol]
   Genes: CDD03669.1

32. formate transport in via proton symport
   Formate [extracellular space] + H+ [extracellular space] <-> Formate [cytosol] + H+ [cytosol]
   Genes: CDD02079.1

33. Gly-Try ABC transporters, EC 3.A.1.5.-
   Gly-Tyr [extracellular space] + H2O [cytosol] + ATP [cytosol] -> ADP [cytosol] + Phosphate [cytosol] + H+ [cytosol] + Gly-Tyr [cytosol]
   Genes: CDD02745.1

34. Proton sodium antiport
   Na+ [extracellular space] + H+ [cytosol] <-> Na+ [cytosol] + H+ [extracellular space]
   Genes: CDD01816.1 or CDD01816.1

35. L-methionine S-oxide transport via ABC system
   L-Methionine S-oxide [extracellular space] + H2O [cytosol] + ATP [cytosol] -> L-Methionine S-oxide [cytosol] + ADP [cytosol] + Phosphate [cytosol] + H+ [cytosol]
   Genes: CDD02958.1

36. Mercury (Hg+2) ABC transporter (periplasm)
   Hg2+ [cytosol] + H2O [cytosol] + ATP [cytosol] -> Hg2+ [extracellular space] + ADP [cytosol] + Phosphate [cytosol] + H+ [cytosol]
   Genes: CDD03876.1 or CDD04210.1 or CDD03419.1

37. oligopeptide-transporting ATPase, EC 3.6.3.23, 3.A.1.5.-
   Ala-Leu [extracellular space] + H2O [cytosol] + ATP [cytosol] -> ADP [cytosol] + Phosphate [cytosol] + H+ [cytosol] + Ala-Leu [cytosol]
   Genes: CDD02745.1

38. cysteate transport via ABC system
   L-Cysteate [extracellular space] + H2O [cytosol] + ATP [cytosol] -> L-Cysteate [cytosol] + ADP [cytosol] + Phosphate [cytosol] + H+ [cytosol]
   Genes: CDD03669.1

39. oligopeptide-transporting ATPase, EC 3.6.3.23
   gly-asp-L [extracellular space] + H2O [cytosol] + ATP [cytosol] -> ADP [cytosol] + Phosphate [cytosol] + H+ [cytosol] + gly-asp-L [cytosol]
   Genes: CDD02745.1

40. phosphate transport in/out via three Na+ symporter, EC 2.A.58.-.-
   Phosphate [extracellular space] + 3 Na+ [extracellular space] <-> Phosphate [cytosol] + 3 Na+ [cytosol]
   Genes: CDD02322.1

41. MOPS transport via ABC system
   MOPS [extracellular space] + H2O [cytosol] + ATP [cytosol] -> MOPS [cytosol] + ADP [cytosol] + Phosphate [cytosol] + H+ [cytosol]
   Genes: CDD03669.1

42. sulfoacetate transport via ABC system
   Sulfoacetate [extracellular space] + H2O [cytosol] + ATP [cytosol] -> Sulfoacetate [cytosol] + ADP [cytosol] + Phosphate [cytosol] + H+ [cytosol]
   Genes: CDD03669.1

43. Dipeptide transport via ABC system (gly-pro-L), EC 3.A.1.5.-
   gly-pro-L [extracellular space] + H2O [cytosol] + ATP [cytosol] -> ADP [cytosol] + Phosphate [cytosol] + H+ [cytosol] + gly-pro-L [cytosol]
   Genes: CDD02745.1

44. Gly-Leu ABC transporters, EC 3.A.1.5.-
   Gly-Leu [extracellular space] + H2O [cytosol] + ATP [cytosol] -> ADP [cytosol] + Phosphate [cytosol] + H+ [cytosol] + Gly-Leu [cytosol]
   Genes: CDD02745.1

45. Biotin ABC transporter
   BIOT [extracellular space] + H2O [cytosol] + ATP [cytosol] -> BIOT [cytosol] + ADP [cytosol] + Phosphate [cytosol] + H+ [cytosol]
   Genes: CDD02812.1

46. Dipeptide transport via ABC system (gly-glu)
   gly-glu-L [extracellular space] + H2O [cytosol] + ATP [cytosol] -> ADP [cytosol] + Phosphate [cytosol] + H+ [cytosol] + gly-glu-L [cytosol]
   Genes: CDD02745.1

47. methanesulfonate transport via ABC system
   methanesulfonate [extracellular space] + H2O [cytosol] + ATP [cytosol] -> methanesulfonate [cytosol] + ADP [cytosol] + Phosphate [cytosol] + H+ [cytosol]
   Genes: CDD03669.1

48. oligopeptide-transporting ATPase, EC 3.6.3.23, 3.A.1.5.-
   Ala-Gln [extracellular space] + H2O [cytosol] + ATP [cytosol] -> ADP [cytosol] + Phosphate [cytosol] + H+ [cytosol] + Ala-Gln [cytosol]
   Genes: CDD02745.1

49. Uracil permease, EC 2.A.40.-.-
   Uracil [extracellular space] + H+ [extracellular space] <-> H+ [cytosol] + Uracil [cytosol]
   Genes: CDD04658.1

50. Dipeptide transport via ABC system (met-ala), EC 3.A.1.5.-
   met-L-ala-L [extracellular space] + H2O [cytosol] + ATP [cytosol] -> ADP [cytosol] + Phosphate [cytosol] + H+ [cytosol] + met-L-ala-L [cytosol]
   Genes: CDD02745.1

51. Dipeptide transport via ABC system (gly-asn), EC 3.A.1.5.-
   gly-asn-L [extracellular space] + H2O [cytosol] + ATP [cytosol] -> gly-asn-L [cytosol] + ADP [cytosol] + Phosphate [cytosol] + H+ [cytosol]
   Genes: CDD02745.1

52. oligopeptide-transporting ATPase, EC 3.6.3.23, 3.A.1.5.-
   Ala-His [extracellular space] + H2O [cytosol] + ATP [cytosol] -> ADP [cytosol] + Phosphate [cytosol] + H+ [cytosol] + Ala-His [cytosol]
   Genes: CDD02745.1

53. H2Ot5
   H2O [cytosol] -> H2O [extracellular space]

54. Mg2+-importing ATPase, EC 3.6.3.2, 7.2.2.m
   Mg [extracellular space] + H2O [cytosol] + ATP [cytosol] -> Mg [cytosol] + ADP [cytosol] + Phosphate [cytosol] + H+ [cytosol]

55. ATP phosphohydrolase (ferric-ion-transporting), EC 3.6.3.30, 7.2.2.e
   fe3 [extracellular space] + H2O [cytosol] + ATP [cytosol] -> fe3 [cytosol] + ADP [cytosol] + Phosphate [cytosol] + H+ [cytosol]

56. O2 transport via diffusion
   O2 [extracellular space] <-> O2 [cytosol]

57. CO2 transporter via diffusion
   CO2 [extracellular space] <-> CO2 [cytosol]

58. 4-Hydroxybenzoate transport via proton symport
   H+ [extracellular space] + 4-Hydroxybenzoate [extracellular space] -> 4-Hydroxybenzoate [cytosol] + H+ [cytosol]

59. AMP transport in/out via proton symport
   AMP [extracellular space] + H+ [extracellular space] -> AMP [cytosol] + H+ [cytosol]

60. CoA transporter
   CoA [extracellular space] -> CoA [cytosol]

61. GTP transport via diffusion (extracellular to periplasm)
   GTP [extracellular space] -> GTP [cytosol]

62. citrate transport in via Co complex
   H+ [extracellular space] + Citrate [extracellular space] + Co2+ [extracellular space] -> H+ [cytosol] + Citrate [cytosol] + Co2+ [cytosol]

63. Transport of 7,8-diaminononanoate, extracellular
   7-8-Diaminononanoate [cytosol] + H+ [cytosol] -> H+ [extracellular space] + 7-8-Diaminononanoate [extracellular space]

64. S-adenosylmethionine permease SAM3
   S-Adenosyl-L-methionine [extracellular space] + H+ [extracellular space] -> S-Adenosyl-L-methionine [cytosol] + H+ [cytosol]

65. Dinucleoside transport (dGTP)
   dGTP [extracellular space] -> dGTP [cytosol]

66. Branched chain amino acid:H+ symporter (Isoleucine)
   H+ [extracellular space] + L-Isoleucine [extracellular space] -> H+ [cytosol] + L-Isoleucine [cytosol]

67. dTTP reversible uniport
   TTP [extracellular space] -> TTP [cytosol]

68. Heme transport via ABC system
   H2O [cytosol] + ATP [cytosol] + Heme [extracellular space] -> ADP [cytosol] + Phosphate [cytosol] + Heme [cytosol] + H+ [cytosol]

69. Thiamine transporter
   H+ [extracellular space] + Thiamin [extracellular space] -> H+ [cytosol] + Thiamin [cytosol]

70. chorismate transport in/out via proton symport
   H+ [extracellular space] + Chorismate [extracellular space] -> H+ [cytosol] + Chorismate [cytosol]

71. L-tryptophan transport in via proton symport, EC 2.A.3.1.-
   L-Tryptophan [extracellular space] + H+ [extracellular space] -> L-Tryptophan [cytosol] + H+ [cytosol]

72. NADP transporter
   NADP [extracellular space] -> NADP [cytosol]

73. citrate transport in via Mn complex
   Mn2+ [extracellular space] + H+ [extracellular space] + Citrate [extracellular space] -> Mn2+ [cytosol] + H+ [cytosol] + Citrate [cytosol]

74. Transport of 8-amino-7-oxononanoate, extracellular
   H+ [extracellular space] + 8-Amino-7-oxononanoate [extracellular space] -> H+ [cytosol] + 8-Amino-7-oxononanoate [cytosol]

75. Dinucleoside transport (dATP)
   dATP [extracellular space] -> dATP [cytosol]

76. M-diaminopimelic acid ABC transport (periplasm), EC 7.4.2.-
   H2O [cytosol] + ATP [cytosol] + meso-2,6-Diaminopimelate [extracellular space] -> ADP [cytosol] + Phosphate [cytosol] + H+ [cytosol] + meso-2,6-Diaminopimelate [cytosol]

77. citrate-Ca2+:H+ symporter
   Ca2+ [extracellular space] + H+ [extracellular space] + Citrate [extracellular space] -> Ca2+ [cytosol] + H+ [cytosol] + Citrate [cytosol]

78. L-valine transport in via proton symport
   H+ [extracellular space] + L-Valine [extracellular space] -> H+ [cytosol] + L-Valine [cytosol]

79. folate transport via proton simport
   H+ [extracellular space] + Folate [extracellular space] -> H+ [cytosol] + Folate [cytosol]

80. 1,2 diacylglycerol transport via flipping (periplasm to cytoplasm, n-C18:0)
   1,2-Diacyl-sn-glycerol dioctadecanoyl [extracellular space] -> 1,2-Diacyl-sn-glycerol dioctadecanoyl [cytosol]

81. Reduced glutathione via ABC system (periplasm), EC 7.4.2.i
   H2O [cytosol] + ATP [cytosol] + GSH [extracellular space] -> ADP [cytosol] + Phosphate [cytosol] + GSH [cytosol] + H+ [cytosol]

82. ATP phosphohydrolase (disaccharide-importing), EC 3.6.3.18
   H2O [cytosol] + ATP [cytosol] + Chitobiose [extracellular space] -> ADP [cytosol] + Phosphate [cytosol] + H+ [cytosol] + Chitobiose [cytosol]

83. Chloride/proton antiport
   H+ [cytosol] + 2 Cl- [extracellular space] -> H+ [extracellular space] + 2 Cl- [cytosol]

84. magnesium (Mg+2) transport in/out via proton antiport (periplasm)
   2 H+ [cytosol] + Mg [extracellular space] -> 2 H+ [extracellular space] + Mg [cytosol]

85. TRANS-RXNBWI-115525
   H+ [cytosol] + fe3 [extracellular space] -> H+ [extracellular space] + fe3 [cytosol]

86. Nitrate reductase (Ubiquinol-8), EC 1.7.99.4
   H+ [extracellular space] + Nitrate [cytosol] + Ubiquinol-8 [cytosol] -> H2O [cytosol] + Nitrite [cytosol] + Ubiquinone-8 [cytosol]

87. Copper transport via ABC system
   Cu2+ [extracellular space] + H2O [cytosol] + ATP [cytosol] -> Cu2+ [cytosol] + ADP [cytosol] + Phosphate [cytosol] + H+ [cytosol]
   Genes: CDD03876.1 or CDD04210.1 or CDD03419.1

88. Copper-transporting ATPase, EC 3.6.3.-, 3.6.3.4, 3.A.3.-.-
   H2O [cytosol] + ATP [cytosol] + Cu2+ [cytosol] -> ADP [cytosol] + Phosphate [cytosol] + Cu2+ [extracellular space] + H+ [cytosol]
   Genes: CDD03876.1 or CDD04210.1 or CDD03419.1

89. cytochrome-aa oxidase (2 protons translocated)
   cytochrome-aa-red [cytosol] + 0.5 O2 [cytosol] + 4 H+ [cytosol] -> cytochrome-aa-ox [cytosol] + H2O [cytosol] + 2 H+ [extracellular space]

90. cytochrome-aa reductase (menaquinol: 2 protons)
   Menaquinol 8 [cytosol] + cytochrome-aa-ox [cytosol] -> 2 H+ [extracellular space] + Menaquinone 8 [cytosol] + cytochrome-aa-red [cytosol]